Tetrahydrobiopterin metabolism in Campylobacter coli LMG 9853
Subsystem of AGORA2 Campylobacter coli LMG 9853, a genome-scale metabolic model of Campylobacter coli LMG 9853, version 2.01. It holds 3 reactions and 2 genes.

reaction | equation | compartment | EC | gene rule | PMID
6, 7-Dihydropteridine Reductase | 6,7-dihydrobiopterin + H+ + NADH => NAD+ + 5,6,7,8-tetrahydrobiopterin | cytosol | 1.5.1.34 | CCO81_RS05440 | -
GTP Cyclohydrolase I | GTP + H2O => 7,8-dihydroneopterin 3-triphosphate(4-) + Formate + H+ | cytosol | 3.5.4.16 | 887307.3.703_1.peg | -
NADPH:6, 7-Dihydropteridine Oxidoreductase Ec:1.5.1.34 | 6,7-dihydrobiopterin + H+ + NADPH => NADP+ + 5,6,7,8-tetrahydrobiopterin | cytosol | - | CCO81_RS05440 | -

Genes: CCO81_RS05440, 887307.3.703_1.peg